One subsystem of EMBL GEMs Rhizobium leguminosarum bv trifolii WSM1689, a genome-scale metabolic model of Rhizobium leguminosarum bv trifolii WSM1689: 5 reactions and 7 genes.
The model file names no subsystems; reactions are grouped by the subsystem or pathway that their identifiers have in BiGG, VMH, KEGG or MetaCyc, so a group may be only a fragment of its pathway.

1. Allantoinase, EC 3.5.2.5
   Allantoin + H2O → Allantoate + H+  (cytosol)
   Genes: WP_020051205.1 or WP_025396837.1

2. GLYCL 2, EC 2.1.2.10
   CO2 + 5,10-Methylenetetrahydrofolate + Nicotinamide adenine dinucleotide - reduced + Ammonium → Glycine + Nicotinamide adenine dinucleotide + 5,6,7,8-Tetrahydrofolate  (cytosol)
   Genes: WP_025394699.1 or WP_025397599.1

3. Carboxylic acid dissociation
   CO2 + H2O ⇌ Carbonic acid  (cytosol)
   Genes: WP_025396477.1

4. Ferredoxin-nitrate reductase, EC 1.7.7.2
   2 H+ + Nitrate + 2 Reduced ferredoxin → H2O + Nitrite + 2 Oxidized ferredoxin  (cytosol)
   Genes: WP_025394233.1

5. Ureidoglycolate hydrolase, EC 3.5.3.19
   2 H+ + H2O + (-)-Ureidoglycolate → CO2 + Glyoxylate + 2 Ammonium  (cytosol)
   Genes: WP_080685841.1

Genes: WP_020051205.1, WP_025396837.1, WP_025394699.1, WP_025397599.1, WP_025396477.1, WP_025394233.1, WP_080685841.1

Subsystem: Nitrogen metabolism